A KEGG organism pathway
Organism: Mycoplasmoides gallisepticum NY01_2001.047-5-1P (Prokaryotes > Bacteria > Mycoplasmatota > Mycoplasmoides)
Genes are placed on KEGG's reference pathway by orthology. The organism may not use every step.

## Reactions
* Glycine => L-Serine. 5,10-Methylenetetrahydrofolate + Glycine + H2O <=> Tetrahydrofolate + L-Serine (R00945, EC 2.1.2.1). Catalysed by glycine hydroxymethyltransferase: glyA (HFMG01NYA_2230).
* Glycine => Ammonia. Glycine + Tetrahydrofolate + NAD+ <=> 5,10-Methylenetetrahydrofolate + Ammonia + CO2 + NADH + H+ (R01221, EC 1.4.1.27). Catalysed by dihydrolipoyl dehydrogenase: lpd (HFMG01NYA_3667).

Name of this pathway: Glyoxylate and dicarboxylate metabolism - Mycoplasmoides gallisepticum NY01_2001.047-5-1P
KEGG pathway mgt00630
Class: Metabolism > Carbohydrate metabolism
